Transport, Outer Membrane in an organism or community that the file does not name
Subsystem of SRR9221997.asm1 (Gibbons-Lab/2021_microbiome_course_data), a genome-scale metabolic model of an organism or community that the file does not name. It holds 16 reactions.
The model file names no subsystems; reactions are grouped by the subsystem or pathway that their identifiers have in BiGG, VMH, KEGG or MetaCyc, so a group may be only a fragment of its pathway.

reaction | equation | compartment | EC | gene rule | PMID
1,4-alpha-D-glucan transport via diffusion (extracellular to periplasm) irreversible | 1,4-alpha-D-glucan [extracellular space] → 1,4-alpha-D-glucan [periplasm] | several | 2.4.1.161 | - | -
3-methylbutanoic acid transport via diffusion (extracellular to periplasm) | 3-Methylbutanoic acid [extracellular space] ⇌ 3-Methylbutanoic acid [periplasm] | several | - | - | -
Adenosine transport via diffusion (extracellular to periplasm) | Adenosine [extracellular space] ⇌ Adenosine [periplasm] | several | - | - | -
Deoxyadenosine transport via diffusion (extracellular to periplasm) | Deoxyadenosine [extracellular space] ⇌ Deoxyadenosine [periplasm] | several | - | - | -
D arginine transport via diffusion  extracellular to periplasm | D-Arginine [extracellular space] ⇌ D-Arginine [periplasm] | several | - | - | -
Deoxycytidine transport via diffusion (extracellular to periplasm) | Deoxycytidine [extracellular space] ⇌ Deoxycytidine [periplasm] | several | - | - | -
D lysine transport via diffusion  extracellular to periplasm | D-Lysine [extracellular space] ⇌ D-Lysine [periplasm] | several | - | - | -
Deoxyuridine transport via diffusion (extracellular to periplasm) | Deoxyuridine [extracellular space] ⇌ Deoxyuridine [periplasm] | several | - | - | -
Fe-enterobactin transport via ton system (extracellular) | Fe-enterobactin [extracellular space] + H+ [periplasm] → Fe-enterobactin [periplasm] + H+ [cytosol] | several | - | - | -
Hexadecanoate transport via facilitated irreversible diffusion (extracellular to periplasm) | Hexadecanoate (n-C16:0) [extracellular space] → Hexadecanoate (n-C16:0) [periplasm] | several | - | - | -
Inosine transport via diffusion (extracellular to periplasm) | Inosine [extracellular space] ⇌ Inosine [periplasm] | several | - | - | -
MaltoseMaltotriose transport via diffusion (extracellular to periplasm) irreversible | Maltose [extracellular space] → Maltose [periplasm] | several | - | - | -
Oxo arginine transport via diffusion  extracellular to periplasm | 2-Oxoarginine [extracellular space] ⇌ 2-Oxoarginine [periplasm] | several | - | - | -
Salmochelin S4 Fe III transport via ton system extracellular | H+ [periplasm] + Salmochelin-S4-Fe-III [extracellular space] → H+ [cytosol] + Salmochelin-S4-Fe-III [periplasm] | several | - | - | -
Tetradecanoate transport via facilitated irreversible diffusion (extracellular to periplasm) | Tetradecanoate (n-C14:0) [extracellular space] → Tetradecanoate (n-C14:0) [periplasm] | several | - | - | -
Uridine transport via diffusion (extracellular to periplasm) | Uridine [extracellular space] ⇌ Uridine [periplasm] | several | - | - | -